One subsystem of GCA_051201525.1 (dienerlab/2026_strain_course), a genome-scale metabolic model of an organism or community that the file does not name: 41 reactions and 3 genes.

1. ATP:D-glucose 6-phosphotransferase, EC 2.7.1.1, 2.7.1.2
   ATP + D-Glucose → H+ + ADP + D-glucose-6-phosphate  (cytosol)
   Genes: CP170812_1_29

2. D-glucose-6-phosphate aldose-ketose-isomerase, EC 5.3.1.9
   D-glucose-6-phosphate ⇌ D-fructose-6-phosphate  (cytosol)
   Genes: CP170812_1_2086 or CP170812_1_2906

3. beta-D-Glucose 6-phosphate ketol-isomerase, EC 5.3.1.9
   beta-D-Glucose 6-phosphate ⇌ D-fructose-6-phosphate  (cytosol)
   Genes: CP170812_1_2086 or CP170812_1_2906

4. alpha-D-Glucose 6-phosphate ketol-isomerase, EC 5.3.1.9
   D-glucose-6-phosphate ⇌ beta-D-Glucose 6-phosphate  (cytosol)
   Genes: CP170812_1_2086 or CP170812_1_2906

5. ITP:D-glucose 6-phosphotransferase, EC 2.7.1.1, 2.7.1.2
   D-Glucose + ITP → H+ + D-glucose-6-phosphate + IDP  (cytosol)
   Genes: CP170812_1_29

6. ATP:D-fructose 6-phosphotransferase, EC 2.7.1.1, 2.7.1.2
   ATP + D-Fructose → H+ + ADP + D-fructose-6-phosphate  (cytosol)
   Genes: CP170812_1_29

7. ITP:D-fructose 6-phosphotransferase, EC 2.7.1.1, 2.7.1.2
   ITP + D-Fructose → H+ + IDP + D-fructose-6-phosphate  (cytosol)
   Genes: CP170812_1_29

8. dATP:D-glucose 6-phosphotransferase, EC 2.7.1.1, 2.7.1.2
   D-Glucose + dATP → H+ + D-glucose-6-phosphate + dADP  (cytosol)
   Genes: CP170812_1_29

9. dATP:D-fructose 6-phosphotransferase, EC 2.7.1.1, 2.7.1.2
   D-Fructose + dATP → H+ + D-fructose-6-phosphate + dADP  (cytosol)
   Genes: CP170812_1_29

10. ATP:D-mannose 6-phosphotransferase, EC 2.7.1.1, 2.7.1.2
   ATP + D-Mannose → H+ + ADP + D-mannose-6-phosphate  (cytosol)
   Genes: CP170812_1_29

11. ITP:D-mannose 6-phosphotransferase, EC 2.7.1.1, 2.7.1.2
   ITP + D-Mannose → H+ + IDP + D-mannose-6-phosphate  (cytosol)
   Genes: CP170812_1_29

12. dATP:D-mannose 6-phosphotransferase, EC 2.7.1.1, 2.7.1.2
   dATP + D-Mannose → H+ + dADP + D-mannose-6-phosphate  (cytosol)
   Genes: CP170812_1_29

13. ATP:beta-D-glucose 6-phosphotransferase, EC 2.7.1.1, 2.7.1.2
   beta-D-Glucose + ATP → H+ + ADP + beta-D-Glucose 6-phosphate  (cytosol)
   Genes: CP170812_1_29

14. ATP:D-glucosamine 6-phosphotransferase, EC 2.7.1.1, 2.7.1.2
   ATP + GLUM → H+ + ADP + D-Glucosamine phosphate  (cytosol)
   Genes: CP170812_1_29

15. ITP:D-glucosamine 6-phosphotransferase, EC 2.7.1.1, 2.7.1.2
   ITP + GLUM → H+ + IDP + D-Glucosamine phosphate  (cytosol)
   Genes: CP170812_1_29

16. dATP:D-glucosamine 6-phosphotransferase, EC 2.7.1.1, 2.7.1.2
   dATP + GLUM → H+ + D-Glucosamine phosphate + dADP  (cytosol)
   Genes: CP170812_1_29

17. ATP:D-hexose 6-phosphotransferase, EC 2.7.1.1, 2.7.1.2
   ATP + D-Hexose → ADP + D-Hexose 6-phosphate  (cytosol)
   Genes: CP170812_1_29

18. ITP:D-hexose 6-phosphotransferase, EC 2.7.1.1, 2.7.1.2
   ITP + D-Hexose → IDP + D-Hexose 6-phosphate  (cytosol)
   Genes: CP170812_1_29

19. dATP:D-hexose 6-phosphotransferase, EC 2.7.1.1, 2.7.1.2
   dATP + D-Hexose → dADP + D-Hexose 6-phosphate  (cytosol)
   Genes: CP170812_1_29

20. ATP:D-hexose 6-phosphotransferase, EC 2.7.1.1, 2.7.1.2
   ATP + Sorbitol → H+ + ADP + Sorbitol 6-phosphate  (cytosol)
   Genes: CP170812_1_29

21. ITP:D-hexose 6-phosphotransferase, EC 2.7.1.1, 2.7.1.2
   ITP + Sorbitol → H+ + IDP + Sorbitol 6-phosphate  (cytosol)
   Genes: CP170812_1_29

22. dATP:D-hexose 6-phosphotransferase, EC 2.7.1.1, 2.7.1.2
   dATP + Sorbitol → H+ + dADP + Sorbitol 6-phosphate  (cytosol)
   Genes: CP170812_1_29

23. ITP:D-glucose 6-phosphotransferase, EC 2.7.1.1, 2.7.1.2
   ITP + ALPHA-D-GLUCOSE → H+ + IDP + 6-O-phosphonato-alpha-D-glucopyranose  (cytosol)
   Genes: CP170812_1_29

24. alpha-D-Glucose 6-phosphate ketol-isomerase, EC 5.3.1.9
   6-O-phosphonato-alpha-D-glucopyranose ⇌ 6-O-phosphonato-beta-D-fructofuranose  (cytosol)
   Genes: CP170812_1_2086 or CP170812_1_2906

25. ITP:D-glucose 6-phosphotransferase, EC 2.7.1.1, 2.7.1.2
   beta-D-Glucose + ITP → H+ + IDP + beta-D-Glucose 6-phosphate  (cytosol)
   Genes: CP170812_1_29

26. ATP:D-fructose 6-phosphotransferase, EC 2.7.1.1, 2.7.1.2
   ATP + D-Fructose → H+ + ADP + 6-O-phosphonato-beta-D-fructofuranose  (cytosol)
   Genes: CP170812_1_29

27. ITP:D-fructose 6-phosphotransferase, EC 2.7.1.1, 2.7.1.2
   ITP + D-Fructose → H+ + IDP + 6-O-phosphonato-beta-D-fructofuranose  (cytosol)
   Genes: CP170812_1_29

28. dATP:D-glucose 6-phosphotransferase, EC 2.7.1.1, 2.7.1.2
   dATP + ALPHA-D-GLUCOSE → H+ + dADP + 6-O-phosphonato-alpha-D-glucopyranose  (cytosol)
   Genes: CP170812_1_29

29. dATP:D-glucose 6-phosphotransferase, EC 2.7.1.1, 2.7.1.2
   beta-D-Glucose + dATP → H+ + dADP + beta-D-Glucose 6-phosphate  (cytosol)
   Genes: CP170812_1_29

30. dATP:D-fructose 6-phosphotransferase, EC 2.7.1.1, 2.7.1.2
   D-Fructose + dATP → H+ + dADP + 6-O-phosphonato-beta-D-fructofuranose  (cytosol)
   Genes: CP170812_1_29

31. ATP:D-mannose 6-phosphotransferase, EC 2.7.1.1, 2.7.1.2
   ATP + ALPHA-D-MANNOSE → H+ + ADP + D-mannose-6-phosphate  (cytosol)
   Genes: CP170812_1_29

32. ATP:D-mannose 6-phosphotransferase, EC 2.7.1.1, 2.7.1.2
   ATP + beta-D-Mannose → H+ + ADP + D-mannose-6-phosphate  (cytosol)
   Genes: CP170812_1_29

33. ITP:D-mannose 6-phosphotransferase, EC 2.7.1.1, 2.7.1.2
   ITP + ALPHA-D-MANNOSE → H+ + IDP + D-mannose-6-phosphate  (cytosol)
   Genes: CP170812_1_29

34. ITP:D-mannose 6-phosphotransferase, EC 2.7.1.1, 2.7.1.2
   ITP + beta-D-Mannose → H+ + IDP + D-mannose-6-phosphate  (cytosol)
   Genes: CP170812_1_29

35. dATP:D-mannose 6-phosphotransferase, EC 2.7.1.1, 2.7.1.2
   dATP + ALPHA-D-MANNOSE → H+ + dADP + D-mannose-6-phosphate  (cytosol)
   Genes: CP170812_1_29

36. dATP:D-mannose 6-phosphotransferase, EC 2.7.1.1, 2.7.1.2
   dATP + beta-D-Mannose → H+ + dADP + D-mannose-6-phosphate  (cytosol)
   Genes: CP170812_1_29

37. ATP:alpha-D-glucose 6-phosphotransferase, EC 2.7.1.1, 2.7.1.2
   ATP + ALPHA-D-GLUCOSE → H+ + ADP + 6-O-phosphonato-alpha-D-glucopyranose  (cytosol)
   Genes: CP170812_1_29

38. ATP:D-glucosamine 6-phosphotransferase, EC 2.7.1.1, 2.7.1.2
   ATP + beta-D-Glucosamine → H+ + ADP + D-Glucosamine phosphate  (cytosol)
   Genes: CP170812_1_29

39. ITP:D-glucosamine 6-phosphotransferase, EC 2.7.1.1, 2.7.1.2
   ITP + beta-D-Glucosamine → H+ + IDP + D-Glucosamine phosphate  (cytosol)
   Genes: CP170812_1_29

40. dATP:D-glucosamine 6-phosphotransferase, EC 2.7.1.1, 2.7.1.2
   dATP + beta-D-Glucosamine → H+ + D-Glucosamine phosphate + dADP  (cytosol)
   Genes: CP170812_1_29

41. ATP:D-fructose 6-phosphotransferase, EC 2.7.1.1, 2.7.1.2
   ATP + FRUCTOSE → H+ + ADP + 6-O-phosphonato-beta-D-fructofuranose  (cytosol)
   Genes: CP170812_1_29

Genes: CP170812_1_29, CP170812_1_2086, CP170812_1_2906

Subsystem: sucrose degradation III (sucrose invertase)